Carbon fixation pathways in prokaryotes in Salmonella typhimurium (strain ATCC 68169 / UK-1)
Subsystem of Path2Models BMID000000140576, a genome-scale metabolic model of Salmonella typhimurium (strain ATCC 68169 / UK-1). It holds 31 reactions and 85 genes.
The model assigns no subsystems; reactions are grouped by the KEGG pathway of their KEGG reaction, so a group may be only a fragment of its pathway. Arrows are two-way because the pipeline did not curate directions.

reaction | equation | compartment | EC | gene rule | PMID
Succinate:CoA ligase (ADP-forming) | ADP + phosphate + succinyl-CoA(5-) <=> CoA + succinate(2-) + ATP | intracellular | 6.2.1.4, 6.2.1.5 | STMUK_0744 or STMUK_0745 | -
Succinate:(acceptor) oxidoreductase | H(+) + succinate(2-) + FAD <=> H(+) + FADH2 + fumarate(2-) | intracellular | 1.3.5.1, 1.3.99.1 | STMUK_0738 or STMUK_0739 or STMUK_0740 or STMUK_0741 or STMUK_4325 or STMUK_4326 or STMUK_4327 or STMUK_4328 | -
(S)-malate hydro-lyase (fumarate-forming) | H2O + fumarate(2-) <=> (S)-malate | intracellular | 4.2.1.2 | STMUK_0767 or STMUK_0768 or STMUK_1432 or STMUK_1433 or STMUK_4285 or MetaCyc_GH9O_1847_MONOMER or MetaCyc_GH9O_2758_MONOMER | -
(S)-malate:NAD+ oxidoreductase | H(+) + NADH(2-) + oxaloacetate <=> NAD(+) + (S)-malate | intracellular | 1.1.1.299, 1.1.1.37, 1.1.1.38 | STMUK_3345 | -
succinyl-CoA:malate CoA-transferase | succinyl-CoA(5-) + (S)-malate <=> (S)-malyl-CoA + succinate(2-) | intracellular | 2.8.3.- | STMUK_0744 or STMUK_0745 | -
(3S)-3-carboxy-3-hydroxypropanoyl-CoA glyoxylate-lyase (acetyl-CoA-forming) | acetyl-CoA(4-) + glyoxylate <=> (S)-malyl-CoA | intracellular | 4.1.3.24 | - | -
(S)-3-Hydroxybutanoyl-CoA:NAD+ oxidoreductase | H(+) + NADH(2-) + acetoacetyl-CoA(4-) <=> (S)-3-hydroxybutanoyl-CoA(4-) + NAD(+) | intracellular | 1.1.1.157, 1.1.1.211, 1.1.1.35 | STMUK_2418 or STMUK_3967 | -
(S)-3-Hydroxybutanoyl-CoA hydro-lyase | H2O + crotonoyl-CoA(4-) <=> (S)-3-hydroxybutanoyl-CoA(4-) | intracellular | 4.2.1.-, 4.2.1.116, 4.2.1.17, 4.2.1.55 | STMUK_2418 or STMUK_3967 | -
5-methyltetrahydrofolate:NAD+ oxidoreductase | H(+) + NADH(2-) + (6R)-5,10-methylenetetrahydrofolate <=> 5-methyltetrahydrofolate(2-) + NAD(+) | intracellular | 1.5.1.20 | STMUK_4091 or MetaCyc_GH9O_5077_MONOMER | -
isocitrate hydro-lyase (cis-aconitate-forming) | H2O + cis-aconitate(3-) <=> isocitrate(3-) | intracellular | 4.2.1.3 | STMUK_0160 or STMUK_1683 | -
Isocitrate:NADP+ oxidoreductase (decarboxylating) | CO(2) + 2-oxoglutarate + NADPH <=> NADP(+) + isocitrate(3-) | intracellular | 1.1.1.42 | STMUK_1206 | -
3-hydroxypropionate:NADP+ oxidoreductase | H(+) + 3-oxopropanoate + NADPH <=> NADP(+) + 3-hydroxypropanoate | intracellular | 1.1.1.-, 1.1.1.298 | STMUK_1475 | -
3-hydroxypropionate:CoA ligase (AMP-forming) | diphosphate(3-) + 3-hydroxypropanoyl-CoA(4-) + AMP <=> CoA + ATP + 3-hydroxypropanoate | intracellular | 6.2.1.36 | MetaCyc_GH9O_3218_MONOMER | -
3-oxopropanoate:NADP+ oxidoreductase (CoA-malonylating) | H(+) + malonyl-CoA(5-) + NADPH <=> CoA + 3-oxopropanoate + NADP(+) | intracellular | 1.2.1.-, 1.2.1.18, 1.2.1.75 | STMUK_4408 | -
5,10-methylenetetrahydrofolate:NADP+ oxidoreductase | (6R)-5,10-methylenetetrahydrofolate + NADP(+) <=> (6R)-5,10-methenyltetrahydrofolate + NADPH | intracellular | 1.5.1.5 | STMUK_0549 or MetaCyc_GH9O_3015_MONOMER | -
5,10-Methenyltetrahydrofolate 5-hydrolase (decyclizing) | H2O + (6R)-5,10-methenyltetrahydrofolate <=> H(+) + 10-formyltetrahydrofolate(2-) | intracellular | 3.5.4.9, 6.3.4.3 | STMUK_0549 or MetaCyc_GH9O_3015_MONOMER | -
Formate:tetrahydrofolate ligase (ADP-forming) | ATP + formate + (6S)-5,6,7,8-tetrahydrofolate <=> 10-formyltetrahydrofolate(2-) + ADP + phosphate | intracellular | 3.5.4.9, 6.3.4.3 | STMUK_1863 or STMUK_2532 or STMUK_4160 or MetaCyc_GH9O_3015_MONOMER | -
formate:NADP+ oxidoreductase | formate + NADP(+) <=> CO(2) + NADPH | intracellular | 1.2.1.2, 1.2.1.43 | STMUK_1537 or STMUK_1538 or STMUK_4019 or STMUK_4020 | -
phosphate:oxaloacetate carboxy-lyase (adding phosphate;phosphoenolpyruvate-forming) | H(+) + oxaloacetate + phosphate <=> CO(2) + H2O + phosphoenolpyruvate | intracellular | 4.1.1.31 | STMUK_4104 or STMUK_3486 | -
pyruvate:ferredoxin 2-oxidoreductase (CoA-acetylating) | H(+) + CO(2) + reduced ferredoxin + acetyl-CoA(4-) <=> CoA + oxidized ferredoxin + pyruvate | intracellular | 1.2.7.-, 1.2.7.1 | STMUK_0154 or STMUK_0155 or STMUK_0156 or STMUK_0848 or STMUK_0939 or STMUK_3230 or STMUK_4099 or STMUK_1620 | -
2-oxoglutarate:ferredoxin oxidoreductase (decarboxylating) | 2 H(+) + CO(2) + 2 reduced ferredoxin + succinyl-CoA(5-) <=> CoA + 2 oxidized ferredoxin + 2-oxoglutarate | intracellular | 1.2.7.3 | STMUK_0156 or STMUK_0742 or STMUK_0743 | -
ATP:pyruvate,water phosphotransferase | H2O + pyruvate + ATP <=> 2 H(+) + AMP + phosphoenolpyruvate + phosphate | intracellular | 2.7.9.2 | STMUK_1316 or STMUK_1344 or STMUK_1868 or MetaCyc_GH9O_1982_MONOMER | -
Pyruvate:carbon-dioxide ligase (ADP-forming) | pyruvate + ATP + bicarbonate <=> H(+) + oxaloacetate + ADP + phosphate | intracellular | 6.4.1.1 | STMUK_0055 or STMUK_0056 or STMUK_0057 or STMUK_0772 or STMUK_0773 or STMUK_3337 or STMUK_3339 | -
acetyl-CoA:oxaloacetate C-acetyltransferase [(pro-S)-carboxymethyl-forming, ADP-phosphorylating] | CoA + citrate + ATP <=> acetyl-CoA(4-) + oxaloacetate + ADP + phosphate | intracellular | 2.3.3.8, 4.1.3.6 | STMUK_0736 or STMUK_0060 or STMUK_0061 or STMUK_0062 or STMUK_0626 or STMUK_0627 or STMUK_0628 or STMUK_3108 | -
Acetate:CoA ligase (AMP-forming) | diphosphate(3-) + AMP + acetyl-CoA(4-) <=> CoA + acetate + ATP | intracellular | 6.2.1.1 | STMUK_4260 or MetaCyc_GH9O_5259_MONOMER | -
ATP:acetate phosphotransferase | acetyl phosphate(2-) + ADP <=> acetate + ATP | intracellular | 2.7.2.1, 2.7.2.15 | STMUK_2087 or STMUK_2367 or MetaCyc_GH9O_635_MONOMER or MetaCyc_GH9O_4035_MONOMER | -
Acetyl-CoA:acetyl-CoA C-acetyltransferase | CoA + acetoacetyl-CoA(4-) <=> 2 acetyl-CoA(4-) | intracellular | 2.3.1.16, 2.3.1.9 | STMUK_3007 | -
acetyl-CoA:phosphate acetyltransferase | CoA + acetyl phosphate(2-) <=> acetyl-CoA(4-) + phosphate | intracellular | 2.3.1.8 | STMUK_2368 or STMUK_2498 or MetaCyc_GH9O_484_MONOMER or MetaCyc_GH9O_634_MONOMER | -
Acetyl-CoA:carbon-dioxide ligase (ADP-forming) | H(+) + malonyl-CoA(5-) + ADP + phosphate <=> acetyl-CoA(4-) + ATP + bicarbonate | intracellular | 6.4.1.2 | STMUK_0234 or STMUK_2396 or STMUK_3365 or STMUK_3366 | -
citrate hydro-lyase (cis-aconitate-forming) | H2O + cis-aconitate(3-) <=> citrate | intracellular | 4.2.1.3, 4.2.1.4 | STMUK_0160 or STMUK_1683 or MetaCyc_GH9O_196_MONOMER or MetaCyc_GH9O_1536_MONOMER | -
3-Hydroxypropionyl-CoA hydro-lyase | H2O + acryloyl-CoA(4-) <=> 3-hydroxypropanoyl-CoA(4-) | intracellular | 4.2.1.116, 4.2.1.17 | STMUK_2418 or STMUK_3967 or MetaCyc_GH9O_3218_MONOMER | -